CNA_stoichiometric_model (klamt-lab/straindesign): genome-scale metabolic model of an organism or community that the file does not name
File ECC2_23BDO.sbml in the GitHub repository klamt-lab/straindesign.

The model has 502 reactions, 486 metabolites and 508 genes. Metabolites by compartment: cytosol 421, periplasm 36, extracellular space 29.
The model file names no subsystems; reactions are grouped by the subsystem or pathway that their identifiers have in BiGG, VMH, KEGG or MetaCyc, so a group may be only a fragment of its pathway.

Subsystems (reactions, genes):
- Cofactor and Prosthetic Group Biosynthesis: 106, 103
- Membrane Lipid Metabolism: 31, 12
- Exchange and demand reactions: 29, 0
- Transport, Outer Membrane Porin: 28, 8
- Nucleotide Salvage Pathway: 24, 20
- Cell Envelope Biosynthesis: 23, 23
- Purine and Pyrimidine Biosynthesis: 21, 19
- Transport, Inner Membrane: 19, 21
- Tyrosine, Tryptophan, and Phenylalanine Metabolism: 18, 22
- Valine, leucine, and isoleucine metabolism: 16, 16
- Inorganic Ion Transport and Metabolism: 16, 24
- Glycolysis / Gluconeogenesis: 14, 25
- Arginine and proline metabolism: 12, 14
- Glycerophospholipid metabolism: 12, 7
- Threonine and Lysine Metabolism: 12, 13
- Lipopolysaccharide Biosynthesis / Recycling: 12, 16
- Citric Acid Cycle: 10, 17
- Histidine metabolism: 10, 9
- Pentose phosphate pathway: 10, 13
- Methionine Metabolism: 9, 10
- Oxidative Phosphorylation: 9, 38
- Alternate Carbon Metabolism: 7, 12
- Pyruvate metabolism: 7, 34
- Cysteine Metabolism: 6, 12
- Folate Metabolism: 6, 7
- Anaplerotic Reactions: 6, 7
- Intracellular demand: 4, 0
- Glycine and Serine Metabolism: 4, 4
- Alanine and Aspartate Metabolism: 3, 4
- Biomass and maintenance functions: 2, 0
- Glutamate metabolism: 2, 3
- Glyoxylate Metabolism: 2, 2
- Methylglyoxal Metabolism: 2, 1
- Reactions with no subsystem: 2, 4
- Murein Biosynthesis: 2, 6
- Nitrogen metabolism: 1, 3
- Iron uptake and metabolism: 1, 3
- Butanoate metabolism: 1, 2
- Respiration: 1, 1
- Sulfur metabolism: 1, 2
- Carbohydrate Metabolism: 1, 0

Biomass reaction E. coli biomass objective function (iJO1366) - core - with 53.95 GAM estimate: 0.000223 10-Formyltetrahydrofolate [cytosol] + 2.6e-05 [2Fe-2S] iron-sulfur cluster [cytosol] + 0.000223 2-Octaprenyl-6-hydroxyphenol [cytosol] + 0.00026 [4Fe-4S] iron-sulfur cluster [cytosol] + 0.51369 L-Alanine [cytosol] + 0.000223 S-Adenosyl-L-methionine [cytosol] + 0.29579 L-Arginine [cytosol] + 0.24105 L-Asparagine [cytosol] + 0.24105 L-Aspartate [cytosol] + 54.1248 ATP [cytosol] + 0.000122 Bis-molybdopterin guanine dinucleotide [cytosol] + 2e-06 Biotin [cytosol] + 0.005205 Calcium [cytosol] + 0.005205 Chloride [cytosol] + 0.000576 Coenzyme_A [cytosol] + 2.5e-05 Co2+ [cytosol] + 0.13351 CTP [cytosol] + 0.000709 Cu2+ [cytosol] + 0.09158 L-Cysteine [cytosol] + 0.026166 DATP [cytosol] + 0.027017 DCTP [cytosol] + 0.027017 DGTP [cytosol] + 0.026166 DTTP [cytosol] + 0.000223 Flavin adenine dinucleotide oxidized [cytosol] + 0.006715 Fe2+ [cytosol] + 0.007808 Fe3+ [cytosol] + 0.26316 L-Glutamine [cytosol] + 0.26316 L-Glutamate [cytosol] + 0.61264 Glycine [cytosol] + 0.2151 GTP [cytosol] + 48.6015 H2O [cytosol] + 0.094738 L-Histidine [cytosol] + 0.29053 L-Isoleucine [cytosol] + 0.19519 Potassium [cytosol] + 0.45053 L-Leucine [cytosol] + 0.34316 L-Lysine [cytosol] + 0.15369 L-Methionine [cytosol] + 0.008675 Magnesium [cytosol] + 0.000223 5,10-Methylenetetrahydrofolate [cytosol] + 0.000691 Mn2+ [cytosol] + 7e-06 Molybdate [cytosol] + 0.001831 Nicotinamide adenine dinucleotide [cytosol] + 0.000447 Nicotinamide adenine dinucleotide phosphate [cytosol] + 0.013013 Ammonium [cytosol] + 0.000323 Nickel [cytosol] + 0.017868 Phosphatidylethanolamine (dihexadecanoyl, n-C16:0) [cytosol] + 0.054154 Phosphatidylethanolamine (dihexadec-9enoyl, n-C16:1) [cytosol] + 0.18527 L-Phenylalanine [cytosol] + 0.000223 Protoheme [cytosol] + 0.22106 L-Proline [cytosol] + 0.000223 Pyridoxal_5'-phosphate [cytosol] + 0.000223 Riboflavin [cytosol] + 0.21579 L-Serine [cytosol] + 0.000223 Siroheme [cytosol] + 0.004338 Sulfate [cytosol] + 0.000223 5,6,7,8-Tetrahydrofolate [cytosol] + 0.000223 Thiamine_diphosphate [cytosol] + 0.25369 L-Threonine [cytosol] + 0.056843 L-Tryptophan [cytosol] + 0.1379 L-Tyrosine [cytosol] + 5.5e-05 Undecaprenyl_diphosphate [cytosol] + 0.1441 UTP [cytosol] + 0.42316 L-Valine [cytosol] + 0.000341 Zinc [cytosol] + 0.019456 KDO(2)-lipid_IV(A) [extracellular space] + 0.013894 Two disacharide linked murein units, pentapeptide crosslinked tetrapeptide (A2pm->D-ala) (middle of chain) [periplasm] + 0.045946 Phosphatidylethanolamine (dihexadecanoyl, n-C16:0) [periplasm] + 0.02106 Phosphatidylethanolamine (dihexadec-9enoyl, n-C16:1) [periplasm] => 53.95 ADP [cytosol] + 53.95 H+ [cytosol] + 53.9457 Phosphate [cytosol] + 0.7739 Diphosphate [cytosol]